A KEGG organism pathway
Organism: Thermoclostridium stercorarium subsp. stercorarium DSM 8532 (Prokaryotes > Bacteria > Clostridia > Thermoclostridium)
The steps and any description are KEGG's general ones. This genome's genes are matched to them by orthology.

[Reaction sequence 1]
1. Pyruvate => (S)-2-Acetolactate. (S)-2-Acetolactate + CO2 <=> 2 Pyruvate (R00226, EC 2.2.1.6). Catalysed by acetolactate synthase I/II/III large subunit: ilvB (Cst_c13820); acetolactate synthase I/III small subunit: ilvH (Cst_c13800).
2. (S)-2-Acetolactate <=> 3-Hydroxy-3-methyl-2-oxobutanoic acid (R05071, EC 1.1.1.86). Catalysed by ketol-acid reductoisomerase: ilvC (Cst_c13790).
3. 3-Hydroxy-3-methyl-2-oxobutanoic acid => (R)-2,3-Dihydroxy-3-methylbutanoate. (R)-2,3-Dihydroxy-3-methylbutanoate + NADP+ <=> 3-Hydroxy-3-methyl-2-oxobutanoic acid + NADPH + H+ (R04440, EC 1.1.1.86). Catalysed by ketol-acid reductoisomerase: ilvC.
  Alternative to steps 2-3: (S)-2-Acetolactate => (R)-2,3-Dihydroxy-3-methylbutanoate. (R)-2,3-Dihydroxy-3-methylbutanoate + NADP+ <=> (S)-2-Acetolactate + NADPH + H+ (R04439, EC 1.1.1.86). Catalysed by ketol-acid reductoisomerase: ilvC.
4. (R)-2,3-Dihydroxy-3-methylbutanoate => 3-Methyl-2-oxobutanoic acid. (R)-2,3-Dihydroxy-3-methylbutanoate <=> 3-Methyl-2-oxobutanoic acid + H2O (R04441, EC 4.2.1.9). Catalysed by dihydroxy-acid dehydratase: ilvD (Cst_c13810).
5. 3-Methyl-2-oxobutanoic acid <=> L-Valine. L-Valine + 2-Oxoglutarate <=> 3-Methyl-2-oxobutanoic acid + L-Glutamate (R01214, EC 2.6.1.42). Catalysed by branched-chain amino acid aminotransferase: ilvK (Cst_c12730).
6. New starting compound: 2-Oxobutanoate => (S)-2-Aceto-2-hydroxybutanoate. Pyruvate + 2-Oxobutanoate <=> (S)-2-Aceto-2-hydroxybutanoate + CO2 (R08648, EC 2.2.1.6). Catalysed by acetolactate synthase I/II/III large subunit: ilvB; acetolactate synthase I/III small subunit: ilvH.
7. (S)-2-Aceto-2-hydroxybutanoate <=> (R)-3-Hydroxy-3-methyl-2-oxopentanoate (R05069, EC 1.1.1.86). Catalysed by ketol-acid reductoisomerase: ilvC.
8. (R)-3-Hydroxy-3-methyl-2-oxopentanoate => (R)-2,3-Dihydroxy-3-methylpentanoate. (R)-2,3-Dihydroxy-3-methylpentanoate + NADP+ <=> (R)-3-Hydroxy-3-methyl-2-oxopentanoate + NADPH + H+ (R05068, EC 1.1.1.86). Catalysed by ketol-acid reductoisomerase: ilvC.
9. (R)-2,3-Dihydroxy-3-methylpentanoate => (S)-3-Methyl-2-oxopentanoic acid. (R)-2,3-Dihydroxy-3-methylpentanoate <=> (S)-3-Methyl-2-oxopentanoic acid + H2O (R05070, EC 4.2.1.9). Catalysed by dihydroxy-acid dehydratase: ilvD.
10. (S)-3-Methyl-2-oxopentanoic acid <=> L-Isoleucine. L-Isoleucine + 2-Oxoglutarate <=> (S)-3-Methyl-2-oxopentanoic acid + L-Glutamate (R02199, EC 2.6.1.42). Catalysed by branched-chain amino acid aminotransferase: ilvK.

[Reaction sequence 2]
1. L-Aspartate => 4-Phospho-L-aspartate. ATP + L-Aspartate <=> ADP + 4-Phospho-L-aspartate (R00480, EC 2.7.2.4). Catalysed by aspartate kinase: lysC (Cst_c12860).
2. 4-Phospho-L-aspartate => L-Aspartate 4-semialdehyde. L-Aspartate 4-semialdehyde + Orthophosphate + NADP+ <=> 4-Phospho-L-aspartate + NADPH + H+ (R02291, EC 1.2.1.11). Catalysed by aspartate-semialdehyde dehydrogenase: asd (Cst_c11910).
3. L-Aspartate 4-semialdehyde => (2S,4S)-4-Hydroxy-2,3,4,5-tetrahydrodipicolinate. L-Aspartate 4-semialdehyde + Pyruvate <=> (2S,4S)-4-Hydroxy-2,3,4,5-tetrahydrodipicolinate + H2O (R10147, EC 4.3.3.7). Catalysed by 4-hydroxy-tetrahydrodipicolinate synthase: dapA (Cst_c11900).
4. (2S,4S)-4-Hydroxy-2,3,4,5-tetrahydrodipicolinate => 2,3,4,5-Tetrahydrodipicolinate. 2,3,4,5-Tetrahydrodipicolinate + NAD+ + H2O <=> (2S,4S)-4-Hydroxy-2,3,4,5-tetrahydrodipicolinate + NADH + H+ (R04198, EC 1.17.1.8). Catalysed by 4-hydroxy-tetrahydrodipicolinate reductase: dapB (Cst_c11890). Alternatively: 2,3,4,5-Tetrahydrodipicolinate + NADP+ + H2O <=> (2S,4S)-4-Hydroxy-2,3,4,5-tetrahydrodipicolinate + NADPH + H+ (R04199, EC 1.17.1.8). Catalysed by 4-hydroxy-tetrahydrodipicolinate reductase: dapB.
5. 2,3,4,5-Tetrahydrodipicolinate => LL-2,6-Diaminoheptanedioate. LL-2,6-Diaminoheptanedioate + 2-Oxoglutarate <=> 2,3,4,5-Tetrahydrodipicolinate + L-Glutamate + H2O (R07613, EC 2.6.1.83). Catalysed by LL-diaminopimelate aminotransferase: dapL1 (Cst_c09590), dapL2 (Cst_c16890).
6. LL-2,6-Diaminoheptanedioate <=> meso-2,6-Diaminoheptanedioate (R02735, EC 5.1.1.7). Catalysed by diaminopimelate epimerase: Cst_c04860, dapF (Cst_c09580).
7. meso-2,6-Diaminoheptanedioate => L-Lysine. meso-2,6-Diaminoheptanedioate <=> L-Lysine + CO2 (R00451, EC 4.1.1.20). Catalysed by diaminopimelate decarboxylase: lysA (Cst_c20050).

[Reaction sequence 3 (genes listed for only part of it)]
1. L-Aspartate => 4-Phospho-L-aspartate. Reaction R00480 (lysC), as in step 1 of reaction sequence 2.
2. 4-Phospho-L-aspartate => L-Aspartate 4-semialdehyde. Reaction R02291 (asd), as in step 2 of reaction sequence 2.
3. L-Aspartate 4-semialdehyde => L-Homoserine. L-Homoserine + NAD+ <=> L-Aspartate 4-semialdehyde + NADH + H+ (R01773, EC 1.1.1.3). Catalysed by homoserine dehydrogenase: hom (Cst_c03050). Alternatively: L-Homoserine + NADP+ <=> L-Aspartate 4-semialdehyde + NADPH + H+ (R01775, EC 1.1.1.3). Catalysed by homoserine dehydrogenase: hom.
4. L-Homoserine => O-Succinyl-L-homoserine. Succinyl-CoA + L-Homoserine <=> CoA + O-Succinyl-L-homoserine (R01777, EC 2.3.1.46). Catalysed by homoserine O-succinyltransferase/O-acetyltransferase: metA (Cst_c14580).
5. O-Succinyl-L-homoserine => L-Cystathionine. O-Succinyl-L-homoserine + L-Cysteine <=> L-Cystathionine + Succinate (R03260, EC 2.5.1.48). Catalysed by cystathionine gamma-synthase: metB (Cst_c19760).
6. From the product of step 3: L-Homoserine => O-Phospho-L-homoserine. Reaction R01771. No gene is listed for this step.
7. O-Phospho-L-homoserine => L-Cystathionine. Reaction R13363. No gene is listed for this step.
8. L-Cystathionine => L-Homocysteine. L-Cystathionine + H2O <=> L-Homocysteine + Ammonia + Pyruvate (R01286, EC 4.4.1.13). Catalysed by cysteine-S-conjugate beta-lyase: patB1 (Cst_c00520), patB2 (Cst_c19770).
9. L-Homocysteine => L-Methionine. 5-Methyltetrahydrofolate + L-Homocysteine <=> Tetrahydrofolate + L-Methionine (R00946, EC 2.1.1.13). Catalysed by 5-methyltetrahydrofolate--homocysteine methyltransferase: metH (Cst_c26970).

[Reaction sequence 4]
1. Chorismate => Anthranilate. Chorismate + Ammonia <=> Anthranilate + Pyruvate + H2O (R00985, EC 4.1.3.27). Catalysed by anthranilate synthase component I: trpE (Cst_c20190); anthranilate synthase component II: trpGD (Cst_c20180). Alternatively: Chorismate + L-Glutamine <=> Anthranilate + Pyruvate + L-Glutamate (R00986, EC 4.1.3.27). Catalysed by anthranilate synthase component I: trpE; anthranilate synthase component II: trpGD.
2. Anthranilate => N-(5-Phospho-D-ribosyl)anthranilate. N-(5-Phospho-D-ribosyl)anthranilate + Diphosphate <=> Anthranilate + 5-Phospho-alpha-D-ribose 1-diphosphate (R01073, EC 2.4.2.18). Catalysed by anthranilate phosphoribosyltransferase: trpD (Cst_c20170).
3. N-(5-Phospho-D-ribosyl)anthranilate <=> 1-(2-Carboxyphenylamino)-1-deoxy-D-ribulose 5-phosphate (R03509, EC 5.3.1.24). Catalysed by phosphoribosylanthranilate isomerase: trpF (Cst_c20150).
4. 1-(2-Carboxyphenylamino)-1-deoxy-D-ribulose 5-phosphate => Indoleglycerol phosphate. 1-(2-Carboxyphenylamino)-1-deoxy-D-ribulose 5-phosphate <=> Indoleglycerol phosphate + CO2 + H2O (R03508, EC 4.1.1.48). Catalysed by indole-3-glycerol phosphate synthase: trpC (Cst_c20160).
5. Indoleglycerol phosphate => L-Tryptophan. L-Serine + Indoleglycerol phosphate <=> L-Tryptophan + D-Glyceraldehyde 3-phosphate + H2O (R02722, EC 4.2.1.20). Catalysed by tryptophan synthase alpha chain: trpA (Cst_c20130); tryptophan synthase beta chain: trpB (Cst_c20140); tryptophan synthase beta chain: trpB2 (Cst_c20570).

[Reaction sequence 5]
1. Glycerone phosphate <=> D-Glyceraldehyde 3-phosphate. D-Glyceraldehyde 3-phosphate <=> Glycerone phosphate (R01015, EC 5.3.1.1). Catalysed by triosephosphate isomerase (TIM): tpiA (Cst_c20790).
2. D-Glyceraldehyde 3-phosphate <=> 3-Phospho-D-glyceroyl phosphate. D-Glyceraldehyde 3-phosphate + Orthophosphate + NAD+ <=> 3-Phospho-D-glyceroyl phosphate + NADH + H+ (R01061, EC 1.2.1.12). Catalysed by glyceraldehyde 3-phosphate dehydrogenase (phosphorylating): gapA (Cst_c20810).
3. 3-Phospho-D-glyceroyl phosphate <=> 3-Phospho-D-glycerate. ATP + 3-Phospho-D-glycerate <=> ADP + 3-Phospho-D-glyceroyl phosphate (R01512, EC 2.7.2.3). Catalysed by phosphoglycerate kinase: pgk (Cst_c20800).
4. 3-Phospho-D-glycerate <=> 2-Phospho-D-glycerate. 2-Phospho-D-glycerate <=> 3-Phospho-D-glycerate (R01518, EC 5.4.2.11, 5.4.2.12). Catalysed by 2,3-bisphosphoglycerate-dependent phosphoglycerate mutase: Cst_c04410; 2,3-bisphosphoglycerate-independent phosphoglycerate mutase: gpmI (Cst_c20780); 2,3-bisphosphoglycerate-independent phosphoglycerate mutase: apgM (Cst_c06320).
5. 2-Phospho-D-glycerate <=> Phosphoenolpyruvate. 2-Phospho-D-glycerate <=> Phosphoenolpyruvate + H2O (R00658, EC 4.2.1.11). Catalysed by enolase 1/2/3: eno (Cst_c21490).
6. Phosphoenolpyruvate => Pyruvate. ATP + Pyruvate <=> ADP + Phosphoenolpyruvate (R00200, EC 2.7.1.40). Catalysed by pyruvate kinase: pyk (Cst_c23300).

[Reaction sequence 6]
1. L-Glutamate => N-Acetyl-L-glutamate. Acetyl-CoA + L-Glutamate <=> CoA + N-Acetyl-L-glutamate (R00259, EC 2.3.1.1). Catalysed by glutamate N-acetyltransferase / amino-acid N-acetyltransferase: argJ (Cst_c22040).
2. N-Acetyl-L-glutamate => N-Acetyl-L-glutamate 5-phosphate. ATP + N-Acetyl-L-glutamate <=> ADP + N-Acetyl-L-glutamate 5-phosphate (R02649, EC 2.7.2.8). Catalysed by acetylglutamate kinase: argB (Cst_c26930).
3. N-Acetyl-L-glutamate 5-phosphate => N-Acetyl-L-glutamate 5-semialdehyde. N-Acetyl-L-glutamate 5-semialdehyde + Orthophosphate + NADP+ <=> N-Acetyl-L-glutamate 5-phosphate + NADPH + H+ (R03443, EC 1.2.1.38). Catalysed by N-acetyl-gamma-glutamyl-phosphate reductase: argC (Cst_c26920).
4. N-Acetyl-L-glutamate 5-semialdehyde => N-Acetylornithine. N-Acetylornithine + 2-Oxoglutarate <=> N-Acetyl-L-glutamate 5-semialdehyde + L-Glutamate (R02283, EC 2.6.1.11). Catalysed by acetylornithine/N-succinyldiaminopimelate aminotransferase: argD (Cst_c24600).
5. N-Acetylornithine => L-Ornithine. N-Acetylornithine + L-Glutamate <=> L-Ornithine + N-Acetyl-L-glutamate (R02282, EC 2.3.1.35). Catalysed by glutamate N-acetyltransferase / amino-acid N-acetyltransferase: argJ.

[Reaction sequence 7]
1. Pyruvate => (R)-2-Methylmalate. Acetyl-CoA + Pyruvate + H2O <=> (R)-2-Methylmalate + CoA (R07399, EC 2.3.3.21). Catalysed by (R)-citramalate synthase: leuA2 (Cst_c15490).
2. (R)-2-Methylmalate => 2-Methylmaleate. (R)-2-Methylmalate <=> 2-Methylmaleate + H2O (R03896, EC 4.2.1.35). Catalysed by 3-isopropylmalate/(R)-2-methylmalate dehydratase large subunit: leuC (Cst_c13850); 3-isopropylmalate/(R)-2-methylmalate dehydratase small subunit: leuD (Cst_c13840).
3. 2-Methylmaleate => D-erythro-3-Methylmalate. 2-Methylmaleate + H2O <=> D-erythro-3-Methylmalate (R03898, EC 4.2.1.35). Catalysed by 3-isopropylmalate/(R)-2-methylmalate dehydratase large subunit: leuC; 3-isopropylmalate/(R)-2-methylmalate dehydratase small subunit: leuD.
4. D-erythro-3-Methylmalate => 2-Oxobutanoate. 2-Oxobutanoate + CO2 + NADH + H+ <=> D-erythro-3-Methylmalate + NAD+ (R00994, EC 1.1.1.85). Catalysed by 3-isopropylmalate dehydrogenase: leuB (Cst_c13830).

[Reaction sequence 8]
1. Oxaloacetate + Acetyl-CoA => Citrate. Citrate + CoA <=> Acetyl-CoA + H2O + Oxaloacetate (R00351, EC 2.3.3.1, 2.3.3.5). Catalysed by citrate synthase: prpC (Cst_c11420), gltA (Cst_c23530).
2. Citrate => Isocitrate. Citrate <=> cis-Aconitate + H2O (R01325, EC 4.2.1.3). Catalysed by aconitate hydratase: leuC1 (Cst_c07680). Then: Isocitrate <=> cis-Aconitate + H2O (R01900, EC 4.2.1.3). Catalysed by aconitate hydratase: leuC1. Alternatively: Citrate <=> Isocitrate (R01324, EC 4.2.1.3). Catalysed by aconitate hydratase: leuC1.
3. Isocitrate => 2-Oxoglutarate. Isocitrate + NADP+ <=> Oxalosuccinate + NADPH + H+ (R01899, EC 1.1.1.42). Catalysed by isocitrate dehydrogenase: icd (Cst_c07690). Then: Oxalosuccinate <=> 2-Oxoglutarate + CO2 (R00268, EC 1.1.1.42). Catalysed by isocitrate dehydrogenase: icd. Alternatively: Isocitrate + NADP+ <=> 2-Oxoglutarate + CO2 + NADPH + H+ (R00267, EC 1.1.1.42). Catalysed by isocitrate dehydrogenase: icd.

[Reaction sequence 9]
1. L-Glutamate => L-Glutamyl 5-phosphate. ATP + L-Glutamate <=> ADP + L-Glutamyl 5-phosphate (R00239, EC 2.7.2.11). Catalysed by glutamate 5-kinase: proB (Cst_c25730).
2. L-Glutamyl 5-phosphate => L-Glutamate 5-semialdehyde. L-Glutamate 5-semialdehyde + Orthophosphate + NADP+ <=> L-Glutamyl 5-phosphate + NADPH + H+ (R03313, EC 1.2.1.41). Catalysed by glutamate-5-semialdehyde dehydrogenase: proA (Cst_c15590).
3. L-Glutamate 5-semialdehyde => (S)-1-Pyrroline-5-carboxylate. L-Glutamate 5-semialdehyde <=> (S)-1-Pyrroline-5-carboxylate + H2O (R03314). Non-enzymatic.
4. (S)-1-Pyrroline-5-carboxylate => L-Proline. L-Proline + NADP+ <=> (S)-1-Pyrroline-5-carboxylate + NADPH + H+ (R01251, EC 1.5.1.2). Catalysed by pyrroline-5-carboxylate reductase: proC (Cst_c14750).

[Reaction sequence 10]
1. Carbamoyl phosphate + L-Ornithine => L-Citrulline. Carbamoyl phosphate + L-Ornithine <=> Orthophosphate + L-Citrulline (R01398, EC 2.1.3.3). Catalysed by ornithine carbamoyltransferase: argF (Cst_c22690).
2. L-Citrulline + L-Aspartate => N-(L-Arginino)succinate. ATP + L-Citrulline + L-Aspartate <=> AMP + Diphosphate + N-(L-Arginino)succinate (R01954, EC 6.3.4.5). Catalysed by argininosuccinate synthase: argG (Cst_c14790).
3. N-(L-Arginino)succinate => L-Arginine + Fumarate. N-(L-Arginino)succinate <=> Fumarate + L-Arginine (R01086, EC 4.3.2.1). Catalysed by argininosuccinate lyase: argH (Cst_c14800).

[Reaction sequence 11]
1. L-Serine => O-Acetyl-L-serine. L-Serine + Acetyl-CoA <=> O-Acetyl-L-serine + CoA (R00586, EC 2.3.1.30). Catalysed by serine O-acetyltransferase: cysE (Cst_c02640).
2. O-Acetyl-L-serine + Hydrogen sulfide => L-Cysteine. O-Acetyl-L-serine + Hydrogen sulfide <=> L-Cysteine + Acetate (R00897, EC 2.5.1.47). Catalysed by cysteine synthase: cysK (Cst_c19740).

[Reaction sequence 12 (genes listed for only part of it)]
1. 5-Phospho-alpha-D-ribose 1-diphosphate => 1-(5-Phospho-D-ribosyl)-ATP. 1-(5-Phospho-D-ribosyl)-ATP + Diphosphate <=> ATP + 5-Phospho-alpha-D-ribose 1-diphosphate (R01071, EC 2.4.2.17). Catalysed by ATP phosphoribosyltransferase: hisG (Cst_c24830); ATP phosphoribosyltransferase regulatory subunit: hisZ (Cst_c24840).
2. 1-(5-Phospho-D-ribosyl)-ATP => Phosphoribosyl-AMP. 1-(5-Phospho-D-ribosyl)-ATP + H2O <=> Phosphoribosyl-AMP + Diphosphate (R04035, EC 3.6.1.31). Catalysed by phosphoribosyl-ATP pyrophosphohydrolase: hisE (Cst_c24620).
3. Phosphoribosyl-AMP => 5-(5-Phospho-D-ribosylaminoformimino)-1-(5-phosphoribosyl)-imidazole-4-carboxamide. Reaction R04037. No gene is listed for this step.
4. 5-(5-Phospho-D-ribosylaminoformimino)-1-(5-phosphoribosyl)-imidazole-4-carboxamide <=> N-(5'-Phospho-D-1'-ribulosylformimino)-5-amino-1-(5''-phospho-D-ribosyl)-4-imidazolecarboxamide (R04640, EC 5.3.1.16). Catalysed by phosphoribosylformimino-5-aminoimidazole carboxamide ribotide isomerase: hisA (Cst_c24780).
5. N-(5'-Phospho-D-1'-ribulosylformimino)-5-amino-1-(5''-phospho-D-ribosyl)-4-imidazolecarboxamide => D-erythro-1-(Imidazol-4-yl)glycerol 3-phosphate. N-(5'-Phospho-D-1'-ribulosylformimino)-5-amino-1-(5''-phospho-D-ribosyl)-4-imidazolecarboxamide + L-Glutamine <=> D-erythro-1-(Imidazol-4-yl)glycerol 3-phosphate + 1-(5'-Phosphoribosyl)-5-amino-4-imidazolecarboxamide + L-Glutamate (R04558, EC 4.3.2.10). Catalysed by imidazole glycerol-phosphate synthase subunit HisF: hisF1 (Cst_c18330), hisF2 (Cst_c23050); imidazole glycerol-phosphate synthase subunit HisH: hisH (Cst_c18320).
6. D-erythro-1-(Imidazol-4-yl)glycerol 3-phosphate => 3-(Imidazol-4-yl)-2-oxopropyl phosphate. D-erythro-1-(Imidazol-4-yl)glycerol 3-phosphate <=> 3-(Imidazol-4-yl)-2-oxopropyl phosphate + H2O (R03457, EC 4.2.1.19). Catalysed by imidazoleglycerol-phosphate dehydratase: hisB (Cst_c24800).
7. 3-(Imidazol-4-yl)-2-oxopropyl phosphate => L-Histidinol phosphate. L-Histidinol phosphate + 2-Oxoglutarate <=> 3-(Imidazol-4-yl)-2-oxopropyl phosphate + L-Glutamate (R03243, EC 2.6.1.9). Catalysed by histidinol-phosphate aminotransferase: hisC1 (Cst_c02760), hisC2 (Cst_c24810).
8. L-Histidinol phosphate => L-Histidinol. L-Histidinol phosphate + H2O <=> L-Histidinol + Orthophosphate (R03013, EC 3.1.3.15). Catalysed by histidinol-phosphatase (PHP family): hisK (Cst_c06280).
9. L-Histidinol => L-Histidinal. L-Histidinol + NAD+ <=> L-Histidinal + NADH + H+ (R03012, EC 1.1.1.23). Catalysed by histidinol dehydrogenase: hisD (Cst_c24820).
10. L-Histidinal => L-Histidine. L-Histidinal + H2O + NAD+ <=> L-Histidine + NADH + H+ (R01163, EC 1.1.1.23). Catalysed by histidinol dehydrogenase: hisD.

[Reaction sequence 13 (genes listed for only part of it)]
1. Phosphoenolpyruvate + D-Erythrose 4-phosphate => 2-Dehydro-3-deoxy-D-arabino-heptonate 7-phosphate. Phosphoenolpyruvate + D-Erythrose 4-phosphate + H2O <=> 2-Dehydro-3-deoxy-D-arabino-heptonate 7-phosphate + Orthophosphate (R01826, EC 2.5.1.54). Catalysed by 3-deoxy-7-phosphoheptulonate synthase: aroF (Cst_c12910).
2. 2-Dehydro-3-deoxy-D-arabino-heptonate 7-phosphate => 3-Dehydroquinate. 2-Dehydro-3-deoxy-D-arabino-heptonate 7-phosphate <=> 3-Dehydroquinate + Orthophosphate (R03083, EC 4.2.3.4). Catalysed by 3-dehydroquinate synthase: aroB (Cst_c12920).
3. 3-Dehydroquinate => 3-Dehydroshikimate. 3-Dehydroquinate <=> 3-Dehydroshikimate + H2O (R03084, EC 4.2.1.10). Catalysed by 3-dehydroquinate dehydratase II: aroQ (Cst_c05280).
4. 3-Dehydroshikimate => Shikimate. Reaction R02413. No gene is listed for this step.
5. Shikimate => Shikimate 3-phosphate. ATP + Shikimate <=> ADP + Shikimate 3-phosphate (R02412, EC 2.7.1.71). Catalysed by shikimate kinase: aroK (Cst_c12970).
6. Shikimate 3-phosphate => 5-O-(1-Carboxyvinyl)-3-phosphoshikimate. Phosphoenolpyruvate + Shikimate 3-phosphate <=> Orthophosphate + 5-O-(1-Carboxyvinyl)-3-phosphoshikimate (R03460, EC 2.5.1.19). Catalysed by 3-phosphoshikimate 1-carboxyvinyltransferase: aroA (Cst_c12930).
7. 5-O-(1-Carboxyvinyl)-3-phosphoshikimate => Chorismate. 5-O-(1-Carboxyvinyl)-3-phosphoshikimate <=> Chorismate + Orthophosphate (R01714, EC 4.2.3.5). Catalysed by chorismate synthase: aroC (Cst_c12940).

[Reaction sequence 14 (genes listed for only part of it)]
1. D-Fructose 6-phosphate + D-Glyceraldehyde 3-phosphate <=> D-Erythrose 4-phosphate + D-Xylulose 5-phosphate (R01067, EC 2.2.1.1). Catalysed by transketolase: Cst_c10580, Cst_c10590, Cst_c22800, Cst_c22810.
2. D-Erythrose 4-phosphate + D-Fructose 6-phosphate <=> Sedoheptulose 7-phosphate + D-Glyceraldehyde 3-phosphate. Reaction R08575. No gene is listed for this step.
3. Sedoheptulose 7-phosphate + D-Glyceraldehyde 3-phosphate <=> D-Ribose 5-phosphate + D-Xylulose 5-phosphate (R01641, EC 2.2.1.1). Catalysed by transketolase: Cst_c10580, Cst_c10590, Cst_c22800, Cst_c22810.
4. D-Xylulose 5-phosphate <=> D-Ribulose 5-phosphate. D-Ribulose 5-phosphate <=> D-Xylulose 5-phosphate (R01529, EC 5.1.3.1). Catalysed by ribulose-phosphate 3-epimerase: rpe (Cst_c20610).
5. D-Ribulose 5-phosphate <=> D-Ribose 5-phosphate. D-Ribose 5-phosphate <=> D-Ribulose 5-phosphate (R01056, EC 5.3.1.6). Catalysed by ribose 5-phosphate isomerase B: Cst_c25640.

[Reaction sequence 15]
1. Chorismate <=> Prephenate (R01715, EC 5.4.99.5). Catalysed by chorismate mutase / prephenate dehydratase: pheA (Cst_c12950).
2. Prephenate => 3-(4-Hydroxyphenyl)pyruvate. Prephenate + NAD+ <=> 3-(4-Hydroxyphenyl)pyruvate + CO2 + NADH + H+ (R01728, EC 1.3.1.12). Catalysed by prephenate dehydrogenase: tyrA (Cst_c23200).
3. 3-(4-Hydroxyphenyl)pyruvate => L-Tyrosine. L-Tyrosine + 2-Oxoglutarate <=> 3-(4-Hydroxyphenyl)pyruvate + L-Glutamate (R00734, EC 2.6.1.9). Catalysed by histidinol-phosphate aminotransferase: hisC1, hisC2.

[Reaction sequence 16 (genes listed for only part of it)]
1. 3-Phospho-D-glycerate <=> 3-Phosphonooxypyruvate. 3-Phospho-D-glycerate + NAD+ <=> 3-Phosphonooxypyruvate + NADH + H+ (R01513, EC 1.1.1.95). Catalysed by D-3-phosphoglycerate dehydrogenase / 2-oxoglutarate reductase: serA (Cst_c11480).
2. 3-Phosphonooxypyruvate <=> O-Phospho-L-serine. O-Phospho-L-serine + 2-Oxoglutarate <=> 3-Phosphonooxypyruvate + L-Glutamate (R04173, EC 2.6.1.52). Catalysed by phosphoserine aminotransferase: serC (Cst_c05090).
3. O-Phospho-L-serine => L-Serine. Reaction R00582. No gene is listed for this step.

[Reaction sequence 17 (genes listed for only part of it)]
1. D-Ribulose 5-phosphate + Formaldehyde <=> D-arabino-Hex-3-ulose 6-phosphate. Reaction R05338. No gene is listed for this step.
2. D-arabino-Hex-3-ulose 6-phosphate <=> D-Fructose 6-phosphate. Reaction R05339. No gene is listed for this step.
3. D-Fructose 6-phosphate <=> D-Fructose 1,6-bisphosphate. ATP + D-Fructose 6-phosphate <=> ADP + D-Fructose 1,6-bisphosphate (R00756, EC 2.7.1.11). Catalysed by 6-phosphofructokinase 1: pfkA (Cst_c14890); ATP-dependent phosphofructokinase / diphosphate-dependent phosphofructokinase: pfp (Cst_c06730), pfkA2 (Cst_c21270).
4. D-Fructose 1,6-bisphosphate <=> D-Glyceraldehyde 3-phosphate. D-Fructose 1,6-bisphosphate <=> Glycerone phosphate + D-Glyceraldehyde 3-phosphate (R01068, EC 4.1.2.13). Catalysed by fructose-bisphosphate aldolase, class II: fba (Cst_c09680).

[Further reactions]
  N-Succinyl-2-L-amino-6-oxoheptanedioate => N-Succinyl-LL-2,6-diaminoheptanedioate. N-Succinyl-LL-2,6-diaminoheptanedioate + 2-Oxoglutarate <=> N-Succinyl-2-L-amino-6-oxoheptanedioate + L-Glutamate (R04475, EC 2.6.1.17). Catalysed by acetylornithine/N-succinyldiaminopimelate aminotransferase: argD.
  L-2-Amino-6-oxoheptanedioate => meso-2,6-Diaminoheptanedioate. meso-2,6-Diaminoheptanedioate + NADP+ + H2O <=> L-2-Amino-6-oxoheptanedioate + Ammonia + NADPH + H+ (R02755, EC 1.4.1.16). Catalysed by diaminopimelate dehydrogenase: ddh2 (Cst_c19600).
  L-Methionine => S-Adenosyl-L-methionine. Orthophosphate + Diphosphate + S-Adenosyl-L-methionine <=> ATP + L-Methionine + H2O (R00177, EC 2.5.1.6). Catalysed by S-adenosylmethionine synthetase: metK1 (Cst_c23370), metK2 (Cst_c25930).
  O-Phospho-L-homoserine => L-Threonine. O-Phospho-L-homoserine + H2O <=> L-Threonine + Orthophosphate (R01466, EC 4.2.3.1). Catalysed by threonine synthase: thrC (Cst_c14170).
  Prephenate => Phenylpyruvate. Prephenate <=> Phenylpyruvate + H2O + CO2 (R01373, EC 4.2.1.51). Catalysed by chorismate mutase / prephenate dehydratase: pheA.
  Phenylpyruvate => L-Phenylalanine. L-Phenylalanine + 2-Oxoglutarate <=> Phenylpyruvate + L-Glutamate (R00694, EC 2.6.1.9). Catalysed by histidinol-phosphate aminotransferase: hisC1, hisC2.
  L-Arogenate => L-Phenylalanine. L-Arogenate <=> L-Phenylalanine + H2O + CO2 (R00691, EC 4.2.1.51). Catalysed by chorismate mutase / prephenate dehydratase: pheA.
  D-Ribose 5-phosphate => 5-Phospho-alpha-D-ribose 1-diphosphate. ATP + D-Ribose 5-phosphate <=> AMP + 5-Phospho-alpha-D-ribose 1-diphosphate (R01049, EC 2.7.6.1). Catalysed by ribose-phosphate pyrophosphokinase: prs (Cst_c14020), prsA (Cst_c25000).
  3-Methyl-2-oxobutanoic acid => alpha-Isopropylmalate. alpha-Isopropylmalate + CoA <=> Acetyl-CoA + 3-Methyl-2-oxobutanoic acid + H2O (R01213, EC 2.3.3.13). Catalysed by 2-isopropylmalate synthase: leuA1 (Cst_c10780).
  alpha-Isopropylmalate => (2R,3S)-3-Isopropylmalate. (2R,3S)-3-Isopropylmalate <=> alpha-Isopropylmalate (R10170, EC 4.2.1.33). Catalysed by 3-isopropylmalate/(R)-2-methylmalate dehydratase large subunit: leuC; 3-isopropylmalate/(R)-2-methylmalate dehydratase small subunit: leuD.
  (2R,3S)-3-Isopropylmalate => 4-Methyl-2-oxopentanoate. (2R,3S)-3-Isopropylmalate + NAD+ <=> 4-Methyl-2-oxopentanoate + CO2 + NADH + H+ (R10052, EC 1.1.1.85). Catalysed by 3-isopropylmalate dehydrogenase: leuB.
  L-Aspartate => L-Asparagine. ATP + L-Aspartate + Ammonia <=> AMP + Diphosphate + L-Asparagine (R00483, EC 6.3.1.1). Catalysed by aspartate--ammonia ligase: asnA1 (Cst_c06140), asnA2 (Cst_c17840).
  L-Aspartate => L-Asparagine. ATP + L-Aspartate + L-Glutamine + H2O <=> AMP + Diphosphate + L-Asparagine + L-Glutamate (R00578, EC 6.3.5.4). Catalysed by asparagine synthase (glutamine-hydrolysing): asnO (Cst_c17750).
  L-Glutamate => L-Glutamine. ATP + L-Glutamate + Ammonia <=> ADP + Orthophosphate + L-Glutamine (R00253, EC 6.3.1.2). Catalysed by glutamine synthetase: glnA1 (Cst_c17780), glnA2 (Cst_c17850), glnA3 (Cst_c19160), glnA4 (Cst_c22890).
  L-Glutamine => L-Glutamate. 2 L-Glutamate + NADP+ <=> L-Glutamine + 2-Oxoglutarate + NADPH + H+ (R00114, EC 1.4.1.13). Catalysed by glutamate synthase (NADPH) small chain: Cst_c05270.
  Glycine <=> L-Serine. 5,10-Methylenetetrahydrofolate + Glycine + H2O <=> Tetrahydrofolate + L-Serine (R00945, EC 2.1.2.1). Catalysed by glycine hydroxymethyltransferase: glyA (Cst_c07730).
  (S)-1-Pyrroline-5-carboxylate => L-Proline. L-Proline + NAD+ <=> (S)-1-Pyrroline-5-carboxylate + NADH + H+ (R01248, EC 1.5.1.2). Catalysed by pyrroline-5-carboxylate reductase: proC.
  O-Phospho-L-serine => L-Cysteine. O-Phospho-L-serine + Hydrogen sulfide <=> L-Cysteine + Orthophosphate (R07274, EC 2.5.1.47). Catalysed by cysteine synthase: cysK.
  L-Histidinol => L-Histidine. L-Histidinol + 2 NAD+ + H2O <=> L-Histidine + 2 NADH + 2 H+ (R01158, EC 1.1.1.23). Catalysed by histidinol dehydrogenase: hisD.
  L-Leucine <=> 4-Methyl-2-oxopentanoate. L-Leucine + 2-Oxoglutarate <=> 4-Methyl-2-oxopentanoate + L-Glutamate (R01090, EC 2.6.1.42). Catalysed by branched-chain amino acid aminotransferase: ilvK.

Name of this pathway: Biosynthesis of amino acids - Thermoclostridium stercorarium subsp. stercorarium DSM 8532
KEGG pathway css01230
Class: Pathway map

This map presents a modular architecture of the biosynthesis pathways of twenty amino acids, which may be viewed as consisting of the core part and its extensions. The core part is the KEGG module for conversion of three-carbon compounds from glyceraldehyde-3P to pyruvate, together with the pathways around serine and glycine. This KEGG module is the most conserved one in the KEGG MODULE database and is found in almost all the completely sequenced genomes. The extensions are the pathways containing the reaction modules RM001, RM033, RM032, and RM002 for biosynthesis of branched-chain amino acids (left) and basic amino acids (bottom), and the pathways for biosynthesis of histidine and aromatic amino acids (top right). It is interesting to note that the so-called essential amino acids that cannot be synthesized in human and other organisms generally appear in these extensions. Furthermore, the bottom extension of basic amino acids appears to be most divergent containing multiple pathways for lysine biosynthesis and multiple gene sets for arginine biosynthesis.

[Modules complete in this genome]
  Lysine biosynthesis, DAP dehydrogenase pathway, aspartate => lysine (M00526)
  Lysine biosynthesis, DAP aminotransferase pathway, aspartate => lysine (M00527)
  Valine/isoleucine biosynthesis, pyruvate => valine / 2-oxobutanoate => isoleucine (M00019)
  Cysteine biosynthesis, serine => cysteine (M00021)
  Tryptophan biosynthesis, chorismate => tryptophan (M00023)
  Ornithine biosynthesis, glutamate => ornithine (M00028)
  Citrate cycle, first carbon oxidation, oxaloacetate => 2-oxoglutarate (M00010)
  Glycolysis, core module involving three-carbon compounds (M00002)
  PRPP biosynthesis, ribose-5P => PRPP (M00005)
  Proline biosynthesis, glutamate => proline (M00015)
  Methionine biosynthesis, aspartate => homoserine => methionine (M00017)
  Isoleucine biosynthesis, pyruvate => 2-oxobutanoate (M00535)
  Leucine biosynthesis, 2-oxoisovalerate => 2-oxoisocaproate (M00432)
  Arginine biosynthesis, ornithine => arginine (M00844)
